Pyrimidine synthesis in Enterococcus faecalis B2949
Subsystem of AGORA2 Enterococcus faecalis B2949, a genome-scale metabolic model of Enterococcus faecalis B2949, version 2.01. It holds 22 reactions and 15 genes.

- 2 ATP + L-glutamine + H2O + Bicarbonate → 2 ADP + Carbamoyl phosphate + L-glutamate + 2 H+ + phosphate in the cytosol. Carbamoyl-Phosphate Synthase (Glutamine-Hydrolysing) (EC 6.3.5.5), encoded by 1157394.3.1690_1.peg or 1157394.3.1691_4.peg.
- L-aspartate + Carbamoyl phosphate → N-Carbamoyl-L-aspartate + H+ + phosphate in the cytosol. aspartate carbamoyltransferase (EC 2.1.3.2), encoded by 1157394.3.1693_5.peg.
- (S)-dihydroorotate + H2O ⇌ N-Carbamoyl-L-aspartate + H+ in the cytosol. Dihydroorotase (EC 3.5.2.3), encoded by 1157394.3.1692_6.peg.
- ATP + L-glutamine + H2O + UTP → ADP + CTP + L-glutamate + 2 H+ + phosphate in the cytosol. CTP Synthase (Glutamine) (EC 6.3.4.2), encoded by 1157394.3.1146_19.peg.
- (S)-dihydroorotate + Fumarate → Orotate + Succinate in the cytosol. Fumarate dependent DHORD (EC 1.3.98.1), encoded by 1157394.3.355_9.peg.
- Orotate + 5-Phospho-alpha-D-ribose 1-diphosphate → Orotidine 5-phosphate + Diphosphate in the cytosol. Orotidine-5-phosphate pyrophosphate phosphoribosyltransferase (EC 2.4.2.10), encoded by 1157394.3.1686_13.peg.
- H+ + Orotidine 5-phosphate → CO2 + UMP in the cytosol. Orotidine-5-Phosphate Decarboxylase (EC 4.1.1.23), encoded by 1157394.3.1687_14.peg.
- ATP + Uridine → ADP + H+ + UMP in the cytosol. Uridine Kinase (ATP:Uridine) (EC 2.7.1.213, 2.7.1.48), encoded by SOU_RS07840.
- Cytidine + dCTP → CMP + dCDP + H+ in the cytosol. cytidine kinase (dCTP:Cytidine) (EC 2.7.1.48), encoded by SOU_RS07840.
- Cytidine + dUTP → CMP + dUDP + H+ in the cytosol. cytidine kinase (dUTP:Cytidine) (EC 2.7.1.48), encoded by SOU_RS07840.
- Cytidine + dATP → CMP + dADP + H+ in the cytosol. cytidine kinase (dATP:Cytidine) (EC 2.7.1.48), encoded by SOU_RS07840.
- Cytidine + dGTP → CMP + dGDP + H+ in the cytosol. cytidine kinase (dGTP:Cytidine) (EC 2.7.1.48), encoded by SOU_RS07840.
- Cytidine + dTTP → CMP + dTDP + H+ in the cytosol. cytidine kinase (dTTP:Cytidine) (EC 2.7.1.48), encoded by SOU_RS07840.
- GTP + Uridine → GDP + H+ + UMP in the cytosol. uridine kinase (GTP:Uridine) (EC 2.7.1.48), encoded by SOU_RS07840.
- ITP(3-) + Uridine → H+ + IDP(3-) + UMP in the cytosol. uridine kinase (ITP:Uridine) (EC 2.7.1.48), encoded by SOU_RS07840.
- Uridine + UTP → H+ + UDP + UMP in the cytosol. uridine kinase (UTP:Uridine) (EC 2.7.1.48), encoded by SOU_RS07840.
- dCTP + Uridine → dCDP + H+ + UMP in the cytosol. uridine kinase (dCTP:Uridine) (EC 2.7.1.48), encoded by SOU_RS07840.
- dUTP + Uridine → dUDP + H+ + UMP in the cytosol. uridine kinase (dUTP:Uridine) (EC 2.7.1.48), encoded by SOU_RS07840.
- dATP + Uridine → dADP + H+ + UMP in the cytosol. uridine kinase (dATP:Uridine) (EC 2.7.1.48), encoded by SOU_RS07840.
- dGTP + Uridine → dGDP + H+ + UMP in the cytosol. uridine kinase (dGTP:Uridine) (EC 2.7.1.48), encoded by SOU_RS07840.
- dTTP + Uridine → dTDP + H+ + UMP in the cytosol. uridine kinase (dTTP:Uridine) (EC 2.7.1.48), encoded by SOU_RS07840.
- alpha-D-Ribose 5-phosphate + uracil ⇌ H2O + Pseudouridine 5-phosphate in the cytosol. yUMP synthetase (EC 4.2.1.70), encoded by (SOU_RS10155 and (SOU_RS18295 or SOU_RS05000)) or (SOU_RS12230 and SOU_RS11365 and SOU_RS07110 and unknown genes.